One subsystem of Path2Models BMID000000142815, a genome-scale metabolic model of Helicobacter pylori Rif1: 2 reactions and 3 genes.
The model assigns no subsystems; reactions are grouped by the KEGG pathway of their KEGG reaction, so a group may be only a fragment of its pathway. Arrows are two-way because the pipeline did not curate directions.

1. succinyl-CoA:acetoacetate CoA-transferase, EC 2.8.3.5
   acetoacetate + succinyl-CoA(5-) ⇌ acetoacetyl-CoA(4-) + succinate(2-)  (intracellular)
   Genes: C695_03560 or C695_03565

2. Acetyl-CoA:acetyl-CoA C-acetyltransferase, EC 2.3.1.16, 2.3.1.9
   CoA + acetoacetyl-CoA(4-) ⇌ 2 acetyl-CoA(4-)  (intracellular)
   Genes: C695_03555

Genes: C695_03555, C695_03560, C695_03565

Subsystem: Synthesis and degradation of ketone bodies